One subsystem of Lactobacillus paracasei subsp. paracasei CNCM I-2877 (Tjmoutinho/Lactobacillus), a genome-scale metabolic model of Lacticaseibacillus paracasei subsp. paracasei: 20 reactions and 24 genes.
The model file names no subsystems; reactions are grouped by the subsystem or pathway that their identifiers have in BiGG, VMH, KEGG or MetaCyc, so a group may be only a fragment of its pathway.

1. ATP:L-aspartate 4-phosphotransferase, EC 2.7.2.4
   ATP + L-Aspartate <=> ADP + 4-Phospho-L-aspartate  (cytosol)
   Genes: 1256195_._3_._peg_._2539 or 1256195_._3_._peg_._2776

2. L-Aspartate-4-semialdehyde:NADP+ oxidoreductase (phosphorylating), EC 1.2.1.11
   NADPH + H+ + 4-Phospho-L-aspartate => NADP + Phosphate + L-Aspartate4-semialdehyde  (cytosol)
   Genes: 1256195_._3_._peg_._2778 or 1256195_._3_._peg_._2778

3. L-Homoserine:NAD+ oxidoreductase, EC 1.1.1.3
   NAD + L-Homoserine <=> NADH + H+ + L-Aspartate4-semialdehyde  (cytosol)
   Genes: (1256195_._3_._peg_._2537 or 1256195_._3_._peg_._2538) or (1256195_._3_._peg_._2537 or 1256195_._3_._peg_._2538)

4. L-Homoserine:NADP+ oxidoreductase, EC 1.1.1.3
   NADP + L-Homoserine <=> NADPH + H+ + L-Aspartate4-semialdehyde  (cytosol)
   Genes: (1256195_._3_._peg_._2537 or 1256195_._3_._peg_._2538) or (1256195_._3_._peg_._2537 or 1256195_._3_._peg_._2538)

5. ATP:(R)-glycerate 3-phosphotransferase, EC 2.7.1.31
   ATP + Glycerate <=> ADP + H+ + 3-Phosphoglycerate  (cytosol)
   Genes: 1256195_._3_._peg_._2357

6. 3-Phospho-D-glycerate:NAD+ 2-oxidoreductase, EC 1.1.1.95
   NAD + 3-Phosphoglycerate <=> NADH + H+ + 3-Phosphonooxypyruvate  (cytosol)
   Genes: 1256195_._3_._peg_._498

7. D-Glycerate:NADP+ 2-oxidoreductase, EC 1.1.1.79, 1.1.1.81
   NADP + Glycerate <=> NADPH + H+ + Hydroxypyruvate  (cytosol)
   Genes: (1256195_._3_._peg_._1203 or 1256195_._3_._peg_._3007) or (1256195_._3_._peg_._1203 or 1256195_._3_._peg_._3007)

8. D-Glycerate:NAD+ 2-oxidoreductase, EC 1.1.1.26, 1.1.1.29, 1.1.1.81
   NAD + Glycerate <=> NADH + H+ + Hydroxypyruvate  (cytosol)
   Genes: (1256195_._3_._peg_._1203 or 1256195_._3_._peg_._3007) or (1256195_._3_._peg_._1203 or 1256195_._3_._peg_._3007) or (1256195_._3_._peg_._1203 or 1256195_._3_._peg_._3007)

9. ATP:L-homoserine O-phosphotransferase, EC 2.7.1.39
   ATP + L-Homoserine <=> ADP + H+ + O-Phospho-L-homoserine  (cytosol)
   Genes: 1256195_._3_._peg_._1934

10. O-phospho-L-homoserine phosphate-lyase (adding water;L-threonine-forming), EC 4.2.3.1, 4.2.99.2
   H2O + O-Phospho-L-homoserine => Phosphate + L-Threonine  (cytosol)
   Genes: 1256195_._3_._peg_._2536

11. L-threonine ammonia-lyase (2-oxobutanoate-forming), EC 4.3.1.19
   L-Threonine => NH3 + 2-Oxobutyrate  (cytosol)
   Genes: 1256195_._3_._peg_._1438

12. L-Arginine:glycine amidinotransferase, EC 2.1.4.1
   Glycine + L-Arginine <=> Ornithine + Glycocyamine  (cytosol)
   Genes: 1256195_._3_._peg_._379

13. rxn12191, EC 1.1.1.-, 1.1.1.1
   NADP + Choline <=> NADPH + H+ + Betaine aldehyde  (cytosol)
   Genes: 1256195_._3_._peg_._1115 or 1256195_._3_._peg_._1757

14. choline dehydrogenase, EC 1.1.1.1
   NAD + Choline <=> NADH + H+ + Betaine aldehyde  (cytosol)
   Genes: 1256195_._3_._peg_._1115 or 1256195_._3_._peg_._1757

15. L-cystathionine cysteine-lyase (deaminating; 2-oxobutanoate-forming), EC 4.4.1.1
   H2O + Cystathionine => NH3 + L-Cysteine + 2-Oxobutyrate  (cytosol)
   Genes: 1256195_._3_._peg_._1328

16. L-serine ammonia-lyase, EC 4.2.1.13, 4.3.1.17, 4.3.1.19
   L-Serine => NH3 + Pyruvate  (cytosol)
   Genes: 1256195_._3_._peg_._1120 and 1256195_._3_._peg_._1121

17. dihydrolipoylprotein:NAD+ oxidoreductase, EC 1.8.1.4
   NAD + Dihydrolipolprotein <=> NADH + H+ + Lipoylprotein  (cytosol)
   Genes: 1256195_._3_._peg_._2826 or 1256195_._3_._peg_._2826

18. 5,10-Methylenetetrahydrofolate:glycine hydroxymethyltransferase, EC 2.1.2.1
   H2O + Glycine + 5-10-Methylenetetrahydrofolate <=> L-Serine + Tetrahydrofolate  (cytosol)
   Genes: 1256195_._3_._peg_._1137

19. L-serine hydro-lyase [adding 1-C-(indol-3-yl)glycerol 3-phosphate; L-tryptophan and glyceraldehyde-3-phosphate-forming], EC 4.2.1.20
   L-Serine + Indoleglycerol phosphate => H2O + L-Tryptophan + Glyceraldehyde3-phosphate  (cytosol)
   Genes: 1256195_._3_._peg_._3046 and 1256195_._3_._peg_._3047

20. S-aminomethyldihydrolipoylprotein:(6S)-tetrahydrofolate aminomethyltransferase (ammonia-forming), EC 2.1.2.10
   Tetrahydrofolate + S-Aminomethyldihydrolipoylprotein => NH3 + 5-10-Methylenetetrahydrofolate + Dihydrolipolprotein  (cytosol)
   Genes: 1256195_._3_._peg_._2826 or (1256195_._3_._peg_._1530 or 1256195_._3_._peg_._1531)

Genes: 1256195_._3_._peg_._1120, 1256195_._3_._peg_._1121, 1256195_._3_._peg_._2826, 1256195_._3_._peg_._2539, 1256195_._3_._peg_._2776, 1256195_._3_._peg_._2357, 1256195_._3_._peg_._1137, 1256195_._3_._peg_._2537, 1256195_._3_._peg_._2538, 1256195_._3_._peg_._2778, 1256195_._3_._peg_._1438, 1256195_._3_._peg_._1203, 1256195_._3_._peg_._3007, 1256195_._3_._peg_._1934, 1256195_._3_._peg_._379, 1256195_._3_._peg_._1115, 1256195_._3_._peg_._1757, 1256195_._3_._peg_._2536, 1256195_._3_._peg_._498, 1256195_._3_._peg_._1530, 1256195_._3_._peg_._1531, 1256195_._3_._peg_._1328, 1256195_._3_._peg_._3046, 1256195_._3_._peg_._3047

Subsystem: Glycine, serine and threonine metabolism